# Biosynthesis of amino acids - Demequina sp. TMPB413
KEGG pathway dem01230
Organism: Demequina sp. TMPB413 (Prokaryotes > Bacteria > Actinomycetota > Demequina)
Genes are placed on KEGG's reference pathway by orthology. The organism may not use every step.
Class: Pathway map

This map presents a modular architecture of the biosynthesis pathways of twenty amino acids, which may be viewed as consisting of the core part and its extensions. The core part is the KEGG module for conversion of three-carbon compounds from glyceraldehyde-3P to pyruvate, together with the pathways around serine and glycine. This KEGG module is the most conserved one in the KEGG MODULE database and is found in almost all the completely sequenced genomes. The extensions are the pathways containing the reaction modules RM001, RM033, RM032, and RM002 for biosynthesis of branched-chain amino acids (left) and basic amino acids (bottom), and the pathways for biosynthesis of histidine and aromatic amino acids (top right). It is interesting to note that the so-called essential amino acids that cannot be synthesized in human and other organisms generally appear in these extensions. Furthermore, the bottom extension of basic amino acids appears to be most divergent containing multiple pathways for lysine biosynthesis and multiple gene sets for arginine biosynthesis.

Valine/isoleucine biosynthesis, pyruvate => valine / 2-oxobutanoate => isoleucine (module M00019, complete in this genome):
1) Pyruvate => (S)-2-Acetolactate. (S)-2-Acetolactate + CO2 <=> 2 Pyruvate (R00226, EC 2.2.1.6). Catalysed by acetolactate synthase I/II/III large subunit: LGT36_002210; acetolactate synthase I/III small subunit: ilvN (LGT36_002215).
2) (S)-2-Acetolactate <=> 3-Hydroxy-3-methyl-2-oxobutanoic acid (R05071, EC 1.1.1.86). Catalysed by ketol-acid reductoisomerase: ilvC (LGT36_002220).
3) 3-Hydroxy-3-methyl-2-oxobutanoic acid => (R)-2,3-Dihydroxy-3-methylbutanoate. (R)-2,3-Dihydroxy-3-methylbutanoate + NADP+ <=> 3-Hydroxy-3-methyl-2-oxobutanoic acid + NADPH + H+ (R04440, EC 1.1.1.86). Catalysed by ketol-acid reductoisomerase: ilvC.
Alternative to steps 2-3: (S)-2-Acetolactate => (R)-2,3-Dihydroxy-3-methylbutanoate. (R)-2,3-Dihydroxy-3-methylbutanoate + NADP+ <=> (S)-2-Acetolactate + NADPH + H+ (R04439, EC 1.1.1.86). Catalysed by ketol-acid reductoisomerase: ilvC.
4) (R)-2,3-Dihydroxy-3-methylbutanoate => 3-Methyl-2-oxobutanoic acid. (R)-2,3-Dihydroxy-3-methylbutanoate <=> 3-Methyl-2-oxobutanoic acid + H2O (R04441, EC 4.2.1.9). Catalysed by dihydroxy-acid dehydratase: ilvD (LGT36_002185).
5) 3-Methyl-2-oxobutanoic acid <=> L-Valine. L-Valine + 2-Oxoglutarate <=> 3-Methyl-2-oxobutanoic acid + L-Glutamate (R01214, EC 2.6.1.42). Catalysed by branched-chain amino acid aminotransferase: LGT36_002230, LGT36_002335, LGT36_004540.
6) New starting compound: 2-Oxobutanoate => (S)-2-Aceto-2-hydroxybutanoate. Pyruvate + 2-Oxobutanoate <=> (S)-2-Aceto-2-hydroxybutanoate + CO2 (R08648, EC 2.2.1.6). Catalysed by acetolactate synthase I/II/III large subunit: LGT36_002210; acetolactate synthase I/III small subunit: ilvN.
7) (S)-2-Aceto-2-hydroxybutanoate <=> (R)-3-Hydroxy-3-methyl-2-oxopentanoate (R05069, EC 1.1.1.86). Catalysed by ketol-acid reductoisomerase: ilvC.
8) (R)-3-Hydroxy-3-methyl-2-oxopentanoate => (R)-2,3-Dihydroxy-3-methylpentanoate. (R)-2,3-Dihydroxy-3-methylpentanoate + NADP+ <=> (R)-3-Hydroxy-3-methyl-2-oxopentanoate + NADPH + H+ (R05068, EC 1.1.1.86). Catalysed by ketol-acid reductoisomerase: ilvC.
9) (R)-2,3-Dihydroxy-3-methylpentanoate => (S)-3-Methyl-2-oxopentanoic acid. (R)-2,3-Dihydroxy-3-methylpentanoate <=> (S)-3-Methyl-2-oxopentanoic acid + H2O (R05070, EC 4.2.1.9). Catalysed by dihydroxy-acid dehydratase: ilvD.
10) (S)-3-Methyl-2-oxopentanoic acid <=> L-Isoleucine. L-Isoleucine + 2-Oxoglutarate <=> (S)-3-Methyl-2-oxopentanoic acid + L-Glutamate (R02199, EC 2.6.1.42). Catalysed by branched-chain amino acid aminotransferase: LGT36_002230, LGT36_002335, LGT36_004540.

Lysine biosynthesis, succinyl-DAP pathway, aspartate => lysine (module M00016, complete in this genome):
1) L-Aspartate => 4-Phospho-L-aspartate. ATP + L-Aspartate <=> ADP + 4-Phospho-L-aspartate (R00480, EC 2.7.2.4). Catalysed by aspartate kinase: LGT36_013375.
2) 4-Phospho-L-aspartate => L-Aspartate 4-semialdehyde. L-Aspartate 4-semialdehyde + Orthophosphate + NADP+ <=> 4-Phospho-L-aspartate + NADPH + H+ (R02291, EC 1.2.1.11). Catalysed by aspartate-semialdehyde dehydrogenase: LGT36_013370.
3) L-Aspartate 4-semialdehyde => (2S,4S)-4-Hydroxy-2,3,4,5-tetrahydrodipicolinate. L-Aspartate 4-semialdehyde + Pyruvate <=> (2S,4S)-4-Hydroxy-2,3,4,5-tetrahydrodipicolinate + H2O (R10147, EC 4.3.3.7). Catalysed by 4-hydroxy-tetrahydrodipicolinate synthase: dapA (LGT36_006690).
4) (2S,4S)-4-Hydroxy-2,3,4,5-tetrahydrodipicolinate => 2,3,4,5-Tetrahydrodipicolinate. 2,3,4,5-Tetrahydrodipicolinate + NAD+ + H2O <=> (2S,4S)-4-Hydroxy-2,3,4,5-tetrahydrodipicolinate + NADH + H+ (R04198, EC 1.17.1.8). Catalysed by 4-hydroxy-tetrahydrodipicolinate reductase: dapB (LGT36_006740). Alternatively: 2,3,4,5-Tetrahydrodipicolinate + NADP+ + H2O <=> (2S,4S)-4-Hydroxy-2,3,4,5-tetrahydrodipicolinate + NADPH + H+ (R04199, EC 1.17.1.8). Catalysed by 4-hydroxy-tetrahydrodipicolinate reductase: dapB.
5) 2,3,4,5-Tetrahydrodipicolinate => N-Succinyl-2-L-amino-6-oxoheptanedioate. Succinyl-CoA + 2,3,4,5-Tetrahydrodipicolinate + H2O <=> CoA + N-Succinyl-2-L-amino-6-oxoheptanedioate (R04365, EC 2.3.1.117). Catalysed by 2,3,4,5-tetrahydropyridine-2,6-dicarboxylate N-succinyltransferase: dapD (LGT36_008385).
6) N-Succinyl-2-L-amino-6-oxoheptanedioate => N-Succinyl-LL-2,6-diaminoheptanedioate. N-Succinyl-LL-2,6-diaminoheptanedioate + 2-Oxoglutarate <=> N-Succinyl-2-L-amino-6-oxoheptanedioate + L-Glutamate (R04475, EC 2.6.1.17). Catalysed by acetylornithine/N-succinyldiaminopimelate aminotransferase: LGT36_005885.
7) N-Succinyl-LL-2,6-diaminoheptanedioate => LL-2,6-Diaminoheptanedioate. N-Succinyl-LL-2,6-diaminoheptanedioate + H2O <=> Succinate + LL-2,6-Diaminoheptanedioate (R02734, EC 3.5.1.18). Catalysed by succinyl-diaminopimelate desuccinylase: dapE (LGT36_008375).
8) LL-2,6-Diaminoheptanedioate <=> meso-2,6-Diaminoheptanedioate (R02735, EC 5.1.1.7). Catalysed by diaminopimelate epimerase: dapF (LGT36_006595).
9) meso-2,6-Diaminoheptanedioate => L-Lysine. meso-2,6-Diaminoheptanedioate <=> L-Lysine + CO2 (R00451, EC 4.1.1.20). Catalysed by diaminopimelate decarboxylase: lysA (LGT36_001465).

Histidine biosynthesis, PRPP => histidine (module M00026, complete in this genome):
1) 5-Phospho-alpha-D-ribose 1-diphosphate => 1-(5-Phospho-D-ribosyl)-ATP. 1-(5-Phospho-D-ribosyl)-ATP + Diphosphate <=> ATP + 5-Phospho-alpha-D-ribose 1-diphosphate (R01071, EC 2.4.2.17). Catalysed by ATP phosphoribosyltransferase: hisG (LGT36_004915).
2) 1-(5-Phospho-D-ribosyl)-ATP => Phosphoribosyl-AMP. 1-(5-Phospho-D-ribosyl)-ATP + H2O <=> Phosphoribosyl-AMP + Diphosphate (R04035, EC 3.6.1.31). Catalysed by phosphoribosyl-ATP pyrophosphohydrolase: LGT36_004910.
3) Phosphoribosyl-AMP => 5-(5-Phospho-D-ribosylaminoformimino)-1-(5-phosphoribosyl)-imidazole-4-carboxamide. Phosphoribosyl-AMP + H2O <=> 5-(5-Phospho-D-ribosylaminoformimino)-1-(5-phosphoribosyl)-imidazole-4-carboxamide (R04037, EC 3.5.4.19). Catalysed by phosphoribosyl-AMP cyclohydrolase: hisI (LGT36_005495).
4) 5-(5-Phospho-D-ribosylaminoformimino)-1-(5-phosphoribosyl)-imidazole-4-carboxamide <=> N-(5'-Phospho-D-1'-ribulosylformimino)-5-amino-1-(5''-phospho-D-ribosyl)-4-imidazolecarboxamide (R04640, EC 5.3.1.16). Catalysed by phosphoribosyl isomerase A: priA (LGT36_006355).
5) N-(5'-Phospho-D-1'-ribulosylformimino)-5-amino-1-(5''-phospho-D-ribosyl)-4-imidazolecarboxamide => D-erythro-1-(Imidazol-4-yl)glycerol 3-phosphate. N-(5'-Phospho-D-1'-ribulosylformimino)-5-amino-1-(5''-phospho-D-ribosyl)-4-imidazolecarboxamide + L-Glutamine <=> D-erythro-1-(Imidazol-4-yl)glycerol 3-phosphate + 1-(5'-Phosphoribosyl)-5-amino-4-imidazolecarboxamide + L-Glutamate (R04558, EC 4.3.2.10). Catalysed by imidazole glycerol-phosphate synthase subunit HisF: hisF (LGT36_005510); imidazole glycerol-phosphate synthase subunit HisH: hisH (LGT36_006360), hisH (LGT36_013665).
6) D-erythro-1-(Imidazol-4-yl)glycerol 3-phosphate => 3-(Imidazol-4-yl)-2-oxopropyl phosphate. D-erythro-1-(Imidazol-4-yl)glycerol 3-phosphate <=> 3-(Imidazol-4-yl)-2-oxopropyl phosphate + H2O (R03457, EC 4.2.1.19). Catalysed by imidazoleglycerol-phosphate dehydratase: hisB (LGT36_006370).
7) 3-(Imidazol-4-yl)-2-oxopropyl phosphate => L-Histidinol phosphate. L-Histidinol phosphate + 2-Oxoglutarate <=> 3-(Imidazol-4-yl)-2-oxopropyl phosphate + L-Glutamate (R03243, EC 2.6.1.9). Catalysed by histidinol-phosphate aminotransferase: LGT36_006375, LGT36_012210.
8) L-Histidinol phosphate => L-Histidinol. L-Histidinol phosphate + H2O <=> L-Histidinol + Orthophosphate (R03013, EC 3.1.3.15). Catalysed by histidinol-phosphatase: LGT36_001220.
9) L-Histidinol => L-Histidinal. L-Histidinol + NAD+ <=> L-Histidinal + NADH + H+ (R03012, EC 1.1.1.23). Catalysed by histidinol dehydrogenase: hisD (LGT36_006380).
10) L-Histidinal => L-Histidine. L-Histidinal + H2O + NAD+ <=> L-Histidine + NADH + H+ (R01163, EC 1.1.1.23). Catalysed by histidinol dehydrogenase: hisD.

Glycolysis, core module involving three-carbon compounds (module M00002, complete in this genome):
1) Glycerone phosphate <=> D-Glyceraldehyde 3-phosphate. D-Glyceraldehyde 3-phosphate <=> Glycerone phosphate (R01015, EC 5.3.1.1). Catalysed by triosephosphate isomerase (TIM): tpiA (LGT36_005290).
2) D-Glyceraldehyde 3-phosphate <=> 3-Phospho-D-glyceroyl phosphate. D-Glyceraldehyde 3-phosphate + Orthophosphate + NAD+ <=> 3-Phospho-D-glyceroyl phosphate + NADH + H+ (R01061, EC 1.2.1.12, 1.2.1.59). Catalysed by glyceraldehyde 3-phosphate dehydrogenase (phosphorylating): gap (LGT36_005300); glyceraldehyde-3-phosphate dehydrogenase (NAD(P)+) (phosphorylating): LGT36_011325. Alternatively: D-Glyceraldehyde 3-phosphate + Orthophosphate + NADP+ <=> 3-Phospho-D-glyceroyl phosphate + NADPH + H+ (R01063, EC 1.2.1.59). Catalysed by glyceraldehyde-3-phosphate dehydrogenase (NAD(P)+) (phosphorylating): LGT36_011325.
3) 3-Phospho-D-glyceroyl phosphate <=> 3-Phospho-D-glycerate. ATP + 3-Phospho-D-glycerate <=> ADP + 3-Phospho-D-glyceroyl phosphate (R01512, EC 2.7.2.3). Catalysed by phosphoglycerate kinase: LGT36_005295.
4) 3-Phospho-D-glycerate <=> 2-Phospho-D-glycerate. 2-Phospho-D-glycerate <=> 3-Phospho-D-glycerate (R01518, EC 5.4.2.11). Catalysed by 2,3-bisphosphoglycerate-dependent phosphoglycerate mutase: LGT36_009360.
5) 2-Phospho-D-glycerate <=> Phosphoenolpyruvate. 2-Phospho-D-glycerate <=> Phosphoenolpyruvate + H2O (R00658, EC 4.2.1.11). Catalysed by enolase 1/2/3: eno (LGT36_008770).
6) Phosphoenolpyruvate => Pyruvate. ATP + Pyruvate <=> ADP + Phosphoenolpyruvate (R00200, EC 2.7.1.40). Catalysed by pyruvate kinase: pyk (LGT36_005440).

Threonine biosynthesis, aspartate => homoserine => threonine (module M00018, complete in this genome):
1) L-Aspartate => 4-Phospho-L-aspartate. Reaction R00480 (LGT36_013375), as in step 1 of module M00016.
2) 4-Phospho-L-aspartate => L-Aspartate 4-semialdehyde. Reaction R02291 (LGT36_013370), as in step 2 of module M00016.
3) L-Aspartate 4-semialdehyde => L-Homoserine. L-Homoserine + NAD+ <=> L-Aspartate 4-semialdehyde + NADH + H+ (R01773, EC 1.1.1.3). Catalysed by homoserine dehydrogenase: LGT36_001505. Alternatively: L-Homoserine + NADP+ <=> L-Aspartate 4-semialdehyde + NADPH + H+ (R01775, EC 1.1.1.3). Catalysed by homoserine dehydrogenase: LGT36_001505.
4) L-Homoserine => O-Phospho-L-homoserine. ATP + L-Homoserine <=> ADP + O-Phospho-L-homoserine (R01771, EC 2.7.1.39). Catalysed by homoserine kinase: thrB (LGT36_001515).
5) O-Phospho-L-homoserine => L-Threonine. O-Phospho-L-homoserine + H2O <=> L-Threonine + Orthophosphate (R01466, EC 4.2.3.1). Catalysed by threonine synthase: thrC (LGT36_001510).

Ornithine biosynthesis, glutamate => ornithine (module M00028, complete in this genome):
1) L-Glutamate => N-Acetyl-L-glutamate. Acetyl-CoA + L-Glutamate <=> CoA + N-Acetyl-L-glutamate (R00259, EC 2.3.1.1). Catalysed by glutamate N-acetyltransferase / amino-acid N-acetyltransferase: argJ (LGT36_005895).
2) N-Acetyl-L-glutamate => N-Acetyl-L-glutamate 5-phosphate. ATP + N-Acetyl-L-glutamate <=> ADP + N-Acetyl-L-glutamate 5-phosphate (R02649, EC 2.7.2.8). Catalysed by acetylglutamate kinase: argB (LGT36_005890).
3) N-Acetyl-L-glutamate 5-phosphate => N-Acetyl-L-glutamate 5-semialdehyde. N-Acetyl-L-glutamate 5-semialdehyde + Orthophosphate + NADP+ <=> N-Acetyl-L-glutamate 5-phosphate + NADPH + H+ (R03443, EC 1.2.1.38). Catalysed by N-acetyl-gamma-glutamyl-phosphate reductase: argC (LGT36_005900).
4) N-Acetyl-L-glutamate 5-semialdehyde => N-Acetylornithine. N-Acetylornithine + 2-Oxoglutarate <=> N-Acetyl-L-glutamate 5-semialdehyde + L-Glutamate (R02283, EC 2.6.1.11). Catalysed by acetylornithine/N-succinyldiaminopimelate aminotransferase: LGT36_005885.
5) N-Acetylornithine => L-Ornithine. N-Acetylornithine + L-Glutamate <=> L-Ornithine + N-Acetyl-L-glutamate (R02282, EC 2.3.1.35). Catalysed by glutamate N-acetyltransferase / amino-acid N-acetyltransferase: argJ.

Pentose phosphate pathway, non-oxidative phase, fructose-6P => ribose-5P (module M00007, complete in this genome):
1) D-Fructose 6-phosphate + D-Glyceraldehyde 3-phosphate <=> D-Erythrose 4-phosphate + D-Xylulose 5-phosphate (R01067, EC 2.2.1.1). Catalysed by transketolase: tkt (LGT36_005250).
2) D-Erythrose 4-phosphate + D-Fructose 6-phosphate <=> Sedoheptulose 7-phosphate + D-Glyceraldehyde 3-phosphate. Sedoheptulose 7-phosphate + D-Glyceraldehyde 3-phosphate <=> D-Erythrose 4-phosphate + D-Fructose 6-phosphate (R08575, EC 2.2.1.2). Catalysed by transaldolase: tal (LGT36_005925).
3) Sedoheptulose 7-phosphate + D-Glyceraldehyde 3-phosphate <=> D-Ribose 5-phosphate + D-Xylulose 5-phosphate (R01641, EC 2.2.1.1). Catalysed by transketolase: tkt.
4) D-Xylulose 5-phosphate <=> D-Ribulose 5-phosphate. D-Ribulose 5-phosphate <=> D-Xylulose 5-phosphate (R01529, EC 5.1.3.1). Catalysed by ribulose-phosphate 3-epimerase: rpe (LGT36_004885).
5) D-Ribulose 5-phosphate <=> D-Ribose 5-phosphate. D-Ribose 5-phosphate <=> D-Ribulose 5-phosphate (R01056, EC 5.3.1.6). Catalysed by ribose 5-phosphate isomerase B: LGT36_007455.

Serine biosynthesis, glycerate-3P => serine (module M00020, complete in this genome):
1) 3-Phospho-D-glycerate <=> 3-Phosphonooxypyruvate. 3-Phospho-D-glycerate + NAD+ <=> 3-Phosphonooxypyruvate + NADH + H+ (R01513, EC 1.1.1.95). Catalysed by D-3-phosphoglycerate dehydrogenase / 2-oxoglutarate reductase: serA (LGT36_006545).
2) 3-Phosphonooxypyruvate <=> O-Phospho-L-serine. O-Phospho-L-serine + 2-Oxoglutarate <=> 3-Phosphonooxypyruvate + L-Glutamate (R04173, EC 2.6.1.52). Catalysed by phosphoserine aminotransferase: serC (LGT36_009160).
3) O-Phospho-L-serine => L-Serine. O-Phospho-L-serine + H2O <=> L-Serine + Orthophosphate (R00582, EC 3.1.3.3). Catalysed by phosphoserine phosphatase: serB (LGT36_005670).

Citrate cycle, first carbon oxidation, oxaloacetate => 2-oxoglutarate (module M00010, complete in this genome):
1) Oxaloacetate + Acetyl-CoA => Citrate. Citrate + CoA <=> Acetyl-CoA + H2O + Oxaloacetate (R00351, EC 2.3.3.1). Catalysed by citrate synthase: LGT36_008400.
2) Citrate => Isocitrate. Citrate <=> cis-Aconitate + H2O (R01325, EC 4.2.1.3). Catalysed by aconitate hydratase A / 2-methylisocitrate dehydratase: LGT36_004460. Then: Isocitrate <=> cis-Aconitate + H2O (R01900, EC 4.2.1.3). Catalysed by aconitate hydratase A / 2-methylisocitrate dehydratase: LGT36_004460. Alternatively: Citrate <=> Isocitrate (R01324, EC 4.2.1.3). Catalysed by aconitate hydratase A / 2-methylisocitrate dehydratase: LGT36_004460.
3) Isocitrate => 2-Oxoglutarate. Isocitrate + NADP+ <=> Oxalosuccinate + NADPH + H+ (R01899, EC 1.1.1.42). Catalysed by isocitrate dehydrogenase: LGT36_000730. Then: Oxalosuccinate <=> 2-Oxoglutarate + CO2 (R00268, EC 1.1.1.42). Catalysed by isocitrate dehydrogenase: LGT36_000730. Alternatively: Isocitrate + NADP+ <=> 2-Oxoglutarate + CO2 + NADPH + H+ (R00267, EC 1.1.1.42). Catalysed by isocitrate dehydrogenase: LGT36_000730.

Proline biosynthesis, glutamate => proline (module M00015, complete in this genome):
1) L-Glutamate => L-Glutamyl 5-phosphate. ATP + L-Glutamate <=> ADP + L-Glutamyl 5-phosphate (R00239, EC 2.7.2.11). Catalysed by glutamate 5-kinase: proB (LGT36_002710).
2) L-Glutamyl 5-phosphate => L-Glutamate 5-semialdehyde. L-Glutamate 5-semialdehyde + Orthophosphate + NADP+ <=> L-Glutamyl 5-phosphate + NADPH + H+ (R03313, EC 1.2.1.41). Catalysed by glutamate-5-semialdehyde dehydrogenase: LGT36_002720.
3) L-Glutamate 5-semialdehyde => (S)-1-Pyrroline-5-carboxylate. L-Glutamate 5-semialdehyde <=> (S)-1-Pyrroline-5-carboxylate + H2O (R03314). Non-enzymatic.
4) (S)-1-Pyrroline-5-carboxylate => L-Proline. L-Proline + NADP+ <=> (S)-1-Pyrroline-5-carboxylate + NADPH + H+ (R01251, EC 1.5.1.2). Catalysed by pyrroline-5-carboxylate reductase: proC (LGT36_013195).

Arginine biosynthesis, ornithine => arginine (module M00844, complete in this genome):
1) Carbamoyl phosphate + L-Ornithine => L-Citrulline. Carbamoyl phosphate + L-Ornithine <=> Orthophosphate + L-Citrulline (R01398, EC 2.1.3.3). Catalysed by ornithine carbamoyltransferase: argF (LGT36_005880).
2) L-Citrulline + L-Aspartate => N-(L-Arginino)succinate. ATP + L-Citrulline + L-Aspartate <=> AMP + Diphosphate + N-(L-Arginino)succinate (R01954, EC 6.3.4.5). Catalysed by argininosuccinate synthase: LGT36_005870.
3) N-(L-Arginino)succinate => L-Arginine + Fumarate. N-(L-Arginino)succinate <=> Fumarate + L-Arginine (R01086, EC 4.3.2.1). Catalysed by argininosuccinate lyase: argH (LGT36_005865).

Cysteine biosynthesis, serine => cysteine (module M00021, complete in this genome):
1) L-Serine => O-Acetyl-L-serine. L-Serine + Acetyl-CoA <=> O-Acetyl-L-serine + CoA (R00586, EC 2.3.1.30). Catalysed by serine O-acetyltransferase: cysE (LGT36_007440).
2) O-Acetyl-L-serine + Hydrogen sulfide => L-Cysteine. O-Acetyl-L-serine + Hydrogen sulfide <=> L-Cysteine + Acetate (R00897, EC 2.5.1.47). Catalysed by cysteine synthase: cysK (LGT36_007435).

Methionine biosynthesis, aspartate => homoserine => methionine (module M00017, partly present):
1) L-Aspartate => 4-Phospho-L-aspartate. Reaction R00480 (LGT36_013375), as in step 1 of module M00016.
2) 4-Phospho-L-aspartate => L-Aspartate 4-semialdehyde. Reaction R02291 (LGT36_013370), as in step 2 of module M00016.
3) L-Aspartate 4-semialdehyde => L-Homoserine. Reaction R01773 (LGT36_001505), as in step 3 of module M00018. Alternatively: Reaction R01775 (LGT36_001505), as in step 3 of module M00018.
4) L-Homoserine => O-Succinyl-L-homoserine. Succinyl-CoA + L-Homoserine <=> CoA + O-Succinyl-L-homoserine (R01777, EC 2.3.1.46). Catalysed by homoserine O-acetyltransferase/O-succinyltransferase: LGT36_009520, LGT36_009530.
5) O-Succinyl-L-homoserine => L-Cystathionine. Reaction R03260. No gene is listed for this step.
6) From the product of step 3: L-Homoserine => O-Phospho-L-homoserine. Reaction R01771 (thrB), as in step 4 of module M00018.
7) O-Phospho-L-homoserine => L-Cystathionine. Reaction R13363. No gene is listed for this step.
8) L-Cystathionine => L-Homocysteine. L-Cystathionine + H2O <=> L-Homocysteine + Ammonia + Pyruvate (R01286, EC 4.4.1.13). Catalysed by cysteine-S-conjugate beta-lyase: LGT36_010975.
9) L-Homocysteine => L-Methionine. 5-Methyltetrahydropteroyltri-L-glutamate + L-Homocysteine <=> Tetrahydropteroyltri-L-glutamate + L-Methionine (R04405, EC 2.1.1.14). Catalysed by 5-methyltetrahydropteroyltriglutamate--homocysteine methyltransferase: metE (LGT36_011095).

Shikimate pathway, phosphoenolpyruvate + erythrose-4P => chorismate (module M00022, partly present):
1) Phosphoenolpyruvate + D-Erythrose 4-phosphate => 2-Dehydro-3-deoxy-D-arabino-heptonate 7-phosphate. Phosphoenolpyruvate + D-Erythrose 4-phosphate + H2O <=> 2-Dehydro-3-deoxy-D-arabino-heptonate 7-phosphate + Orthophosphate (R01826, EC 2.5.1.54). Catalysed by 3-deoxy-7-phosphoheptulonate synthase: LGT36_004330.
2) 2-Dehydro-3-deoxy-D-arabino-heptonate 7-phosphate => 3-Dehydroquinate. 2-Dehydro-3-deoxy-D-arabino-heptonate 7-phosphate <=> 3-Dehydroquinate + Orthophosphate (R03083, EC 4.2.3.4). Catalysed by 3-dehydroquinate synthase: aroB (LGT36_004785).
3) 3-Dehydroquinate => 3-Dehydroshikimate. 3-Dehydroquinate <=> 3-Dehydroshikimate + H2O (R03084, EC 4.2.1.10). Catalysed by 3-dehydroquinate dehydratase II: LGT36_004790.
4) 3-Dehydroshikimate => Shikimate. Reaction R02413. No gene is listed for this step.
5) Shikimate => Shikimate 3-phosphate. ATP + Shikimate <=> ADP + Shikimate 3-phosphate (R02412, EC 2.7.1.71). Catalysed by shikimate kinase: LGT36_004780.
6) Shikimate 3-phosphate => 5-O-(1-Carboxyvinyl)-3-phosphoshikimate. Phosphoenolpyruvate + Shikimate 3-phosphate <=> Orthophosphate + 5-O-(1-Carboxyvinyl)-3-phosphoshikimate (R03460, EC 2.5.1.19). Catalysed by 3-phosphoshikimate 1-carboxyvinyltransferase: aroA (LGT36_001300).
7) 5-O-(1-Carboxyvinyl)-3-phosphoshikimate => Chorismate. 5-O-(1-Carboxyvinyl)-3-phosphoshikimate <=> Chorismate + Orthophosphate (R01714, EC 4.2.3.5). Catalysed by chorismate synthase: aroC (LGT36_004775).

Tryptophan biosynthesis, chorismate => tryptophan (module M00023, partly present):
1) Chorismate => Anthranilate. Chorismate + Ammonia <=> Anthranilate + Pyruvate + H2O (R00985, EC 4.1.3.27). Catalysed by anthranilate synthase component I: LGT36_005490. Alternatively: Chorismate + L-Glutamine <=> Anthranilate + Pyruvate + L-Glutamate (R00986, EC 4.1.3.27). Catalysed by anthranilate synthase component I: LGT36_005490.
2) Anthranilate => N-(5-Phospho-D-ribosyl)anthranilate. N-(5-Phospho-D-ribosyl)anthranilate + Diphosphate <=> Anthranilate + 5-Phospho-alpha-D-ribose 1-diphosphate (R01073, EC 2.4.2.18). Catalysed by anthranilate phosphoribosyltransferase: trpD (LGT36_004300).
3) N-(5-Phospho-D-ribosyl)anthranilate <=> 1-(2-Carboxyphenylamino)-1-deoxy-D-ribulose 5-phosphate (R03509, EC 5.3.1.24). Catalysed by phosphoribosyl isomerase A: priA.
4) 1-(2-Carboxyphenylamino)-1-deoxy-D-ribulose 5-phosphate => Indoleglycerol phosphate. 1-(2-Carboxyphenylamino)-1-deoxy-D-ribulose 5-phosphate <=> Indoleglycerol phosphate + CO2 + H2O (R03508, EC 4.1.1.48). Catalysed by indole-3-glycerol phosphate synthase: trpC (LGT36_005470).
5) Indoleglycerol phosphate => L-Tryptophan. L-Serine + Indoleglycerol phosphate <=> L-Tryptophan + D-Glyceraldehyde 3-phosphate + H2O (R02722, EC 4.2.1.20). Catalysed by tryptophan synthase alpha chain: trpA (LGT36_005460); tryptophan synthase beta chain: trpB (LGT36_005465), trpB (LGT36_009960).

Phenylalanine biosynthesis, chorismate => phenylpyruvate => phenylalanine (module M00024, partly present):
1) Chorismate <=> Prephenate (R01715, EC 5.4.99.5). Catalysed by chorismate mutase: aroH (LGT36_005215).
2) Prephenate => Phenylpyruvate. Prephenate <=> Phenylpyruvate + H2O + CO2 (R01373, EC 4.2.1.51). Catalysed by prephenate dehydratase: pheA (LGT36_010915).
3) Phenylpyruvate => L-Phenylalanine. L-Phenylalanine + 2-Oxoglutarate <=> Phenylpyruvate + L-Glutamate (R00694, EC 2.6.1.1, 2.6.1.9). Catalysed by aspartate aminotransferase: LGT36_000155; histidinol-phosphate aminotransferase: LGT36_006375, LGT36_012210.

Tyrosine biosynthesis, chorismate => HPP => tyrosine (module M00025, partly present):
1) Chorismate => Prephenate. Reaction R01715 (aroH), as in step 1 of module M00024.
2) Prephenate => 3-(4-Hydroxyphenyl)pyruvate. Prephenate + NAD+ <=> 3-(4-Hydroxyphenyl)pyruvate + CO2 + NADH + H+ (R01728, EC 1.3.1.12). Catalysed by prephenate dehydrogenase: LGT36_005210.
3) 3-(4-Hydroxyphenyl)pyruvate => L-Tyrosine. L-Tyrosine + 2-Oxoglutarate <=> 3-(4-Hydroxyphenyl)pyruvate + L-Glutamate (R00734, EC 2.6.1.1, 2.6.1.9). Catalysed by aspartate aminotransferase: LGT36_000155; histidinol-phosphate aminotransferase: LGT36_006375, LGT36_012210.

Isoleucine biosynthesis, pyruvate => 2-oxobutanoate (module M00535, partly present):
1) Pyruvate => (R)-2-Methylmalate. Reaction R07399. No gene is listed for this step.
2) (R)-2-Methylmalate => 2-Methylmaleate. (R)-2-Methylmalate <=> 2-Methylmaleate + H2O (R03896, EC 4.2.1.35). Catalysed by 3-isopropylmalate/(R)-2-methylmalate dehydratase large subunit: leuC (LGT36_002520); 3-isopropylmalate/(R)-2-methylmalate dehydratase small subunit: leuD (LGT36_002525).
3) 2-Methylmaleate => D-erythro-3-Methylmalate. 2-Methylmaleate + H2O <=> D-erythro-3-Methylmalate (R03898, EC 4.2.1.35). Catalysed by 3-isopropylmalate/(R)-2-methylmalate dehydratase large subunit: leuC; 3-isopropylmalate/(R)-2-methylmalate dehydratase small subunit: leuD.
4) D-erythro-3-Methylmalate => 2-Oxobutanoate. 2-Oxobutanoate + CO2 + NADH + H+ <=> D-erythro-3-Methylmalate + NAD+ (R00994, EC 1.1.1.85). Catalysed by 3-isopropylmalate dehydrogenase: LGT36_002225.

Formaldehyde assimilation, ribulose monophosphate pathway (module M00345, partly present):
1) D-Ribulose 5-phosphate + Formaldehyde <=> D-arabino-Hex-3-ulose 6-phosphate. Reaction R05338. No gene is listed for this step.
2) D-arabino-Hex-3-ulose 6-phosphate <=> D-Fructose 6-phosphate. Reaction R05339. No gene is listed for this step.
3) D-Fructose 6-phosphate <=> D-Fructose 1,6-bisphosphate. ATP + D-Fructose 6-phosphate <=> ADP + D-Fructose 1,6-bisphosphate (R00756, EC 2.7.1.11). Catalysed by ATP-dependent phosphofructokinase / diphosphate-dependent phosphofructokinase: LGT36_005350.
4) D-Fructose 1,6-bisphosphate <=> D-Glyceraldehyde 3-phosphate. D-Fructose 1,6-bisphosphate <=> Glycerone phosphate + D-Glyceraldehyde 3-phosphate (R01068, EC 4.1.2.13). Catalysed by fructose-bisphosphate aldolase, class I: LGT36_012930; fructose-bisphosphate aldolase, class II: fbaA (LGT36_010515).

Further reactions:
L-Threonine => 2-Oxobutanoate. L-Threonine <=> 2-Oxobutanoate + Ammonia (R00996, EC 4.3.1.19). Catalysed by threonine dehydratase: LGT36_002060, LGT36_002315.
L-Methionine => S-Adenosyl-L-methionine. Orthophosphate + Diphosphate + S-Adenosyl-L-methionine <=> ATP + L-Methionine + H2O (R00177, EC 2.5.1.6). Catalysed by S-adenosylmethionine synthetase: metK (LGT36_004860).
L-Arogenate => L-Phenylalanine. L-Arogenate <=> L-Phenylalanine + H2O + CO2 (R00691, EC 4.2.1.51). Catalysed by prephenate dehydratase: pheA.
D-Ribose 5-phosphate => 5-Phospho-alpha-D-ribose 1-diphosphate. ATP + D-Ribose 5-phosphate <=> AMP + 5-Phospho-alpha-D-ribose 1-diphosphate (R01049, EC 2.7.6.1). Catalysed by ribose-phosphate pyrophosphokinase: LGT36_008825.
Pyruvate => Oxaloacetate. ATP + Pyruvate + HCO3- <=> ADP + Orthophosphate + Oxaloacetate (R00344, EC 6.4.1.1). Catalysed by pyruvate carboxylase: LGT36_004975.
3-Methyl-2-oxobutanoic acid => alpha-Isopropylmalate. alpha-Isopropylmalate + CoA <=> Acetyl-CoA + 3-Methyl-2-oxobutanoic acid + H2O (R01213, EC 2.3.3.13). Catalysed by 2-isopropylmalate synthase: cimA (LGT36_002385), leuA (LGT36_003370).
alpha-Isopropylmalate => (2R,3S)-3-Isopropylmalate. (2R,3S)-3-Isopropylmalate <=> alpha-Isopropylmalate (R10170, EC 4.2.1.33). Catalysed by 3-isopropylmalate/(R)-2-methylmalate dehydratase large subunit: leuC; 3-isopropylmalate/(R)-2-methylmalate dehydratase small subunit: leuD.
(2R,3S)-3-Isopropylmalate => 4-Methyl-2-oxopentanoate. (2R,3S)-3-Isopropylmalate + NAD+ <=> 4-Methyl-2-oxopentanoate + CO2 + NADH + H+ (R10052, EC 1.1.1.85). Catalysed by 3-isopropylmalate dehydrogenase: LGT36_002225.
L-Aspartate <=> Oxaloacetate. L-Aspartate + 2-Oxoglutarate <=> Oxaloacetate + L-Glutamate (R00355, EC 2.6.1.1). Catalysed by aspartate aminotransferase: LGT36_000155.
L-Aspartate => L-Asparagine. ATP + L-Aspartate + L-Glutamine + H2O <=> AMP + Diphosphate + L-Asparagine + L-Glutamate (R00578, EC 6.3.5.4). Catalysed by asparagine synthase (glutamine-hydrolysing): LGT36_013690.
L-Glutamate => L-Glutamine. ATP + L-Glutamate + Ammonia <=> ADP + Orthophosphate + L-Glutamine (R00253, EC 6.3.1.2). Catalysed by glutamine synthetase: LGT36_004050, glnA (LGT36_004100).
L-Glutamine => L-Glutamate. 2 L-Glutamate + NADP+ <=> L-Glutamine + 2-Oxoglutarate + NADPH + H+ (R00114, EC 1.4.1.13). Catalysed by glutamate synthase (NADPH) large chain: gltB (LGT36_005450); glutamate synthase (NADPH) small chain: LGT36_005445, LGT36_007880.
L-Threonine <=> Glycine. L-Threonine <=> Glycine + Acetaldehyde (R00751, EC 4.1.2.48). Catalysed by threonine aldolase: LGT36_001925.
Glycine <=> L-Serine. 5,10-Methylenetetrahydrofolate + Glycine + H2O <=> Tetrahydrofolate + L-Serine (R00945, EC 2.1.2.1). Catalysed by glycine hydroxymethyltransferase: LGT36_000795.
L-Serine => Pyruvate. L-Serine <=> Pyruvate + Ammonia (R00220, EC 4.3.1.19). Catalysed by threonine dehydratase: LGT36_002060, LGT36_002315.
L-Ornithine => L-Proline. L-Ornithine <=> L-Proline + Ammonia (R00671, EC 4.3.1.12). Catalysed by ornithine cyclodeaminase: LGT36_008940.
(S)-1-Pyrroline-5-carboxylate => L-Proline. L-Proline + NAD+ <=> (S)-1-Pyrroline-5-carboxylate + NADH + H+ (R01248, EC 1.5.1.2). Catalysed by pyrroline-5-carboxylate reductase: proC.
O-Phospho-L-serine => L-Cysteine. O-Phospho-L-serine + Hydrogen sulfide <=> L-Cysteine + Orthophosphate (R07274, EC 2.5.1.47). Catalysed by cysteine synthase: cysK.
L-Histidinol => L-Histidine. L-Histidinol + 2 NAD+ + H2O <=> L-Histidine + 2 NADH + 2 H+ (R01158, EC 1.1.1.23). Catalysed by histidinol dehydrogenase: hisD.
L-Leucine <=> 4-Methyl-2-oxopentanoate. L-Leucine + 2-Oxoglutarate <=> 4-Methyl-2-oxopentanoate + L-Glutamate (R01090, EC 2.6.1.42). Catalysed by branched-chain amino acid aminotransferase: LGT36_002230, LGT36_002335, LGT36_004540.

Modules complete in this genome:
Valine/isoleucine biosynthesis, pyruvate => valine / 2-oxobutanoate => isoleucine (M00019)
Serine biosynthesis, glycerate-3P => serine (M00020)
Cysteine biosynthesis, serine => cysteine (M00021)
Histidine biosynthesis, PRPP => histidine (M00026)
Ornithine biosynthesis, glutamate => ornithine (M00028)
Citrate cycle, first carbon oxidation, oxaloacetate => 2-oxoglutarate (M00010)
Glycolysis, core module involving three-carbon compounds (M00002)
PRPP biosynthesis, ribose-5P => PRPP (M00005)
Pentose phosphate pathway, non-oxidative phase, fructose-6P => ribose-5P (M00007)
Proline biosynthesis, glutamate => proline (M00015)
Lysine biosynthesis, succinyl-DAP pathway, aspartate => lysine (M00016)
Threonine biosynthesis, aspartate => homoserine => threonine (M00018)
Isoleucine biosynthesis, threonine => 2-oxobutanoate => isoleucine (M00570)
Leucine biosynthesis, 2-oxoisovalerate => 2-oxoisocaproate (M00432)
Arginine biosynthesis, ornithine => arginine (M00844)
